CG (cumbof/muODE): putrescine degradation IV
Organism: an organism or community that the file does not name
4 reactions and 4 genes.

1. 3-aminopropanal:NAD+ oxidoreductase, EC 1.2.1.3
   2 H+ + NADH + beta-Alanine <=> H2O + NAD + 3-Aminopropanal  (cytosol)
   Genes: CP102272_1_22 or CP102272_1_2218 or CP102272_1_873
   KEGG R00904; MetaNetX MNXR95748

2. 4-aminobutanal:NAD+ 1-oxidoreductase, EC 1.2.1.3
   H2O + NAD + 4-Aminobutanal => 2 H+ + NADH + GABA  (cytosol)
   Genes: CP102272_1_22 or CP102272_1_2218 or CP102272_1_873
   KEGG R02549; MetaNetX MNXR95191

3. rxn05118, EC 2.6.1.82
   4-Aminobutanal <=> H2O + 1-Pyrroline  (cytosol)
   Genes: CP102272_1_1570
   KEGG R07408; MetaNetX MNXR103470

4. 1-pyrroline dehydrogenase, EC 1.2.1.19
   2 H2O + NAD + 1-Pyrroline => 2 H+ + NADH + GABA  (cytosol)
   Genes: CP102272_1_873
   MetaNetX MNXR114986